One subsystem of SRR9222001.asm1 (Gibbons-Lab/2021_microbiome_course_data), a genome-scale metabolic model of an organism or community that the file does not name: 9 reactions and 10 genes.
The model file names no subsystems; reactions are grouped by the subsystem or pathway that their identifiers have in BiGG, VMH, KEGG or MetaCyc, so a group may be only a fragment of its pathway.

reaction | equation | compartment | EC | gene rule | PMID
2 Methylprop 2 enoyl CoA  2 Methylbut 2 enoyl CoA | Trans-2-Methylbut-2-enoyl-CoA + H2O → (S)-3-Hydroxy-2-methylbutyryl-CoA | cytosol | 4.2.1.17 | k141_291_211 | -
3 hydroxyacyl CoA dehydrogenase  2 Methylacetoacetyl CoA | (S)-3-Hydroxy-2-methylbutyryl-CoA + NAD+ ⇌ 2-Methyl-3-acetoacetyl-CoA + H+ + NADH | cytosol | 1.1.1.178, 1.1.1.35 | k141_195_75 | -
2-Methylacetyl-CoA thiolase | 2-Methyl-3-acetoacetyl-CoA + CoA → Acetyl-CoA + Propanoyl-CoA | cytosol | 2.3.1.16, 2.3.1.9 | - | -
Methylcrotonoyl-CoA carboxylase | 3-Methylbut-2-enoyl-CoA + ATP + Bicarbonate → 3-Methylglutaconyl-CoA + ADP + H+ + Phosphate | cytosol | 6.4.1.4 | k141_277_197 or (k141_291_612 and k141_291_613) | -
Methylglutaconyl-CoA hydratase | 3-Methylglutaconyl-CoA + H2O ⇌ Hydroxymethylglutaryl CoA | cytosol | 4.2.1.18 | - | -
2-oxoisovalerate dehydrogenase (acylating; 4-methyl-2-oxopentaoate) | 4-Methyl-2-oxopentanoate + CoA + NAD+ ⇌ CO2 + Isovaleryl-CoA + NADH | cytosol | 1.2.1.25 | (k141_291_584 and k141_291_586) or (k141_291_584 and k141_291_587) or (k141_291_586 and k141_291_587) or (k141_291_586 and k141_291_625) or (k141_291_587 and k141_298_105) or (k141_291_584 and k141_291_586 and k141_291_587) | -
2-oxoisovalerate dehydrogenase (acylating; 3-methyl-2-oxobutanoate) | 3-Methyl-2-oxobutanoate + CoA + NAD+ → CO2 + Isobutyryl-CoA + NADH | cytosol | 1.2.1.25 | (k141_291_584 and k141_291_586) or (k141_291_584 and k141_291_587) or (k141_291_586 and k141_291_587) or (k141_291_586 and k141_291_625) or (k141_291_587 and k141_298_105) or (k141_291_584 and k141_291_586 and k141_291_587) | -
R02661 | FAD + Isobutyryl-CoA ⇌ 2-Methylprop-2-enoyl-CoA + FADH2 | cytosol | - | - | -
2-oxoisovalerate dehydrogenase (acylating; 3-methyl-2-oxopentanoate) | (S)-3-Methyl-2-oxopentanoate + CoA + NAD+ → 2-Methylbutanoyl-CoA + CO2 + NADH | cytosol | 1.2.1.25 | (k141_291_584 and k141_291_586) or (k141_291_584 and k141_291_587) or (k141_291_586 and k141_291_587) or (k141_291_586 and k141_291_625) or (k141_291_587 and k141_298_105) or (k141_291_584 and k141_291_586 and k141_291_587) | -

Subsystem: Valine, leucine and isoleucine degradation